AGORA2 Bacteroides eggerthii 1 2 48FAA: Pentose phosphate pathway
Organism: Bacteroides eggerthii 1 2 48FAA
18 reactions and 17 genes.

1. Deoxyribokinase (DRBK), EC 2.7.1.15
   ATP + 2-deoxy-D-ribose -> 2-deoxy-D-ribose 5-phosphate(2-) + ADP + H+  (cytosol)
   Genes: 665953.3.peg.2831 or 665953.3.peg.2985

2. 2-Deoxy-D-ribose-5-phosphate acetaldehyde-lyase (DRPAr), EC 4.1.2.4
   2-deoxy-D-ribose 5-phosphate(2-) <-> Acetaldehyde + Glyceraldehyde 3-phosphate  (cytosol)
   Genes: 665953.3.peg.960

3. Transketolase (TKT1), EC 2.2.1.1
   alpha-D-Ribose 5-phosphate + D-xylulose 5-phosphate(2-) <-> Glyceraldehyde 3-phosphate + Sedoheptulose 7-phosphate  (cytosol)
   Genes: 665953.3.3261_42.peg

4. Transketolase (TKT2), EC 2.2.1.1
   D-Erythrose 4-phosphate + D-xylulose 5-phosphate(2-) <-> D-Fructose 6-phosphate + Glyceraldehyde 3-phosphate  (cytosol)
   Genes: 665953.3.3261_42.peg

5. ATPSedoheptulose 7-phosphate 1-phosphotransferase (PFK_3), EC 2.7.1.11
   ATP + Sedoheptulose 7-phosphate -> ADP + H+ + Sedoheptulose 1,7-bisphosphate  (cytosol)
   Genes: 665953.3.peg.1826 or 665953.3.peg.3808 or 665953.3.peg.904

6. Sedoheptulose 1,7-bisphosphate D-glyceraldehyde-3-phosphate-lyase (FBA3), EC 4.1.2.13
   Sedoheptulose 1,7-bisphosphate <-> Dihydroxyacetone phosphate + D-Erythrose 4-phosphate  (cytosol)
   Genes: 665953.3.peg.3299 or 665953.3.peg.3812

7. 2-dehydro-3-deoxy-phosphogluconate aldolase (EDA), EC 4.1.2.14
   2-Dehydro-3-deoxy-D-gluconate 6-phosphate -> Glyceraldehyde 3-phosphate + Pyruvate  (cytosol)

8. beta-D-Glucose-6-phosphateNADP+ 1-oxoreductase (G6PBDH), EC 1.1.1.49
   beta-D-glucose 6-phosphate + NADP+ <-> 6-phospho-D-glucono-1,5-lactone + H+ + NADPH  (cytosol)
   Genes: 665953.3.605_46.peg

9. 6-Phosphogluconolactonase (PGL), EC 3.1.1.31
   6-phospho-D-glucono-1,5-lactone + H2O -> 6-Phospho-D-gluconate + H+  (cytosol)
   Genes: 665953.3.606_31.peg

10. Phosphogluconate Dehydrogenase (GND), EC 1.1.1.351, 1.1.1.44
   6-Phospho-D-gluconate + NADP+ -> CO2 + NADPH + D-ribulose 5-phosphate(2-)  (cytosol)
   Genes: 665953.3.604_18.peg

11. Ribulose 5-Phosphate 3-Epimerase (RPE), EC 5.1.3.1
   D-ribulose 5-phosphate(2-) <-> D-xylulose 5-phosphate(2-)  (cytosol)
   Genes: 665953.3.peg.1973

12. Ribose-5-Phosphate Isomerase (RPI), EC 5.3.1.6
   alpha-D-Ribose 5-phosphate <-> D-ribulose 5-phosphate(2-)  (cytosol)
   Genes: 665953.3.peg.3262

13. glucose 6-phosphate dehydrogenase (G6PDH2)
   D-Glucose 6-phosphate + NADP+ -> 6-phospho-D-glucono-1,5-lactone + H+ + NADPH  (cytosol)
   Genes: 665953.3.605_46.peg

14. Ribokinase (RBK), EC 2.7.1.15
   ATP + D-ribose -> ADP + H+ + alpha-D-Ribose 5-phosphate  (cytosol)
   Genes: 665953.3.peg.2831 or 665953.3.peg.2985

15. Phosphoribosylpyrophosphate Synthetase (PRPPS), EC 2.7.6.1
   ATP + alpha-D-Ribose 5-phosphate <-> AMP + H+ + 5-Phospho-alpha-D-ribose 1-diphosphate  (cytosol)
   Genes: 665953.3.peg.2697

16. D-Ribulokinase (RBK_D), EC 2.7.1.47
   ATP + D-ribulose -> ADP + H+ + D-ribulose 5-phosphate(2-)  (cytosol)
   Genes: 665953.3.peg.3258

17. L-ribulokinase (L-ribulose) (RBK_L1), EC 2.7.1.16
   ATP + L-Ribulose -> ADP + H+ + L-Ribulose 5-phosphate  (cytosol)
   Genes: 665953.3.peg.3258

18. Xylulokinase (XYLK), EC 2.7.1.17
   ATP + D-xylulose -> ADP + H+ + D-xylulose 5-phosphate(2-)  (cytosol)
   Genes: 665953.3.peg.3503